AGORA2 Salmonella enterica subsp enterica serovar Schwarzengrund str CVM19633: Pyrimidine synthesis
Organism: Salmonella enterica subsp enterica serovar Schwarzengrund str CVM19633
23 reactions and 22 genes.

- 2 ATP + L-glutamine + H2O + Bicarbonate → 2 ADP + Carbamoyl phosphate + L-glutamate + 2 H+ + phosphate in the cytosol. Carbamoyl-Phosphate Synthase (Glutamine-Hydrolysing) (EC 6.3.5.5), encoded by 439843.8.195_4.peg or 439843.8.196_1.peg.
- L-aspartate + Carbamoyl phosphate → N-Carbamoyl-L-aspartate + H+ + phosphate in the cytosol. aspartate carbamoyltransferase (EC 2.1.3.2), encoded by 439843.8.4667_5.peg.
- (S)-dihydroorotate + H2O ⇌ N-Carbamoyl-L-aspartate + H+ in the cytosol. Dihydroorotase (EC 3.5.2.3), encoded by 439843.8.1312_6.peg.
- ATP + L-glutamine + H2O + UTP → ADP + CTP + L-glutamate + 2 H+ + phosphate in the cytosol. CTP Synthase (Glutamine) (EC 6.3.4.2), encoded by 439843.8.3135_19.peg.
- (S)-dihydroorotate + Ubiquinone-8 → Orotate + Ubiquinol-8 in the cytosol. dihydoorotic acid dehydrogenase (quinone8) (EC 1.3.5.2), encoded by 439843.8.1201_12.peg.
- Orotate + 5-Phospho-alpha-D-ribose 1-diphosphate → Orotidine 5-phosphate + Diphosphate in the cytosol. Orotidine-5-phosphate pyrophosphate phosphoribosyltransferase (EC 2.4.2.10), encoded by 439843.8.3927_13.peg.
- H+ + Orotidine 5-phosphate → CO2 + UMP in the cytosol. Orotidine-5-Phosphate Decarboxylase (EC 4.1.1.23), encoded by 439843.8.1914_14.peg.
- (S)-dihydroorotate + Menaquinone 8 → Menaquinol 8 + Orotate in the cytosol. dihydroorotic acid (menaquinone-8) (EC 1.3.5.2), encoded by 439843.8.1201_12.peg.
- ATP + Uridine → ADP + H+ + UMP in the cytosol. Uridine Kinase (ATP:Uridine) (EC 2.7.1.213, 2.7.1.48), encoded by SESB_RS07500 or WP_000132082.1 or (SESB_RS06370 or WP_000806777.1).
- Cytidine + dCTP → CMP + dCDP + H+ in the cytosol. cytidine kinase (dCTP:Cytidine) (EC 2.7.1.48), encoded by SESB_RS07500 or (WP_000806777.1 or SESB_RS06370).
- Cytidine + dUTP → CMP + dUDP + H+ in the cytosol. cytidine kinase (dUTP:Cytidine) (EC 2.7.1.48), encoded by SESB_RS07500 or (SESB_RS06370 or WP_000806777.1).
- Cytidine + dATP → CMP + dADP + H+ in the cytosol. cytidine kinase (dATP:Cytidine) (EC 2.7.1.48), encoded by SESB_RS07500 or (SESB_RS06370 or WP_000806777.1).
- Cytidine + dGTP → CMP + dGDP + H+ in the cytosol. cytidine kinase (dGTP:Cytidine) (EC 2.7.1.48), encoded by SESB_RS07500 or (WP_000806777.1 or SESB_RS06370).
- Cytidine + dTTP → CMP + dTDP + H+ in the cytosol. cytidine kinase (dTTP:Cytidine) (EC 2.7.1.48), encoded by SESB_RS07500 or (WP_000806777.1 or SESB_RS06370).
- GTP + Uridine → GDP + H+ + UMP in the cytosol. uridine kinase (GTP:Uridine) (EC 2.7.1.48), encoded by SESB_RS07500 or WP_000132082.1 or (SESB_RS06370 or WP_000806777.1).
- ITP(3-) + Uridine → H+ + IDP(3-) + UMP in the cytosol. uridine kinase (ITP:Uridine) (EC 2.7.1.48), encoded by SESB_RS07500 or WP_000132082.1 or (WP_000806777.1 or SESB_RS06370).
- Uridine + UTP → H+ + UDP + UMP in the cytosol. uridine kinase (UTP:Uridine) (EC 2.7.1.48), encoded by SESB_RS07500 or (WP_000806777.1 or SESB_RS06370).
- dCTP + Uridine → dCDP + H+ + UMP in the cytosol. uridine kinase (dCTP:Uridine) (EC 2.7.1.48), encoded by SESB_RS07500 or (WP_000806777.1 or SESB_RS06370).
- dUTP + Uridine → dUDP + H+ + UMP in the cytosol. uridine kinase (dUTP:Uridine) (EC 2.7.1.48), encoded by SESB_RS07500 or (WP_000806777.1 or SESB_RS06370).
- dATP + Uridine → dADP + H+ + UMP in the cytosol. uridine kinase (dATP:Uridine) (EC 2.7.1.48), encoded by SESB_RS07500 or (SESB_RS06370 or WP_000806777.1).
- dGTP + Uridine → dGDP + H+ + UMP in the cytosol. uridine kinase (dGTP:Uridine) (EC 2.7.1.48), encoded by SESB_RS07500 or (SESB_RS06370 or WP_000806777.1).
- dTTP + Uridine → dTDP + H+ + UMP in the cytosol. uridine kinase (dTTP:Uridine) (EC 2.7.1.48), encoded by SESB_RS07500 or (SESB_RS06370 or WP_000806777.1).
- alpha-D-Ribose 5-phosphate + uracil ⇌ H2O + Pseudouridine 5-phosphate in the cytosol. yUMP synthetase (EC 4.2.1.70), encoded by (SESB_RS14905 and SESB_RS12295) or ((WP_000846319.1 or SESB_RS11750) and SESB_RS01365 and SESB_RS13965 and SESB_RS08000 and SESB_RS20020 and (WP_000079130.1 or SESB_RS21290)).

Genes: 439843.8.4667_5.peg, 439843.8.195_4.peg, 439843.8.196_1.peg, 439843.8.3135_19.peg, 439843.8.1201_12.peg, 439843.8.1312_6.peg, 439843.8.1914_14.peg, 439843.8.3927_13.peg, SESB_RS07500, WP_000132082.1, SESB_RS06370, WP_000806777.1, SESB_RS14905, SESB_RS12295, WP_000846319.1, SESB_RS11750, SESB_RS01365, SESB_RS13965, SESB_RS08000, SESB_RS20020, WP_000079130.1, SESB_RS21290